Quorum sensing - Sphingopyxis sp. USTB-05
KEGG pathway spus02024
Organism: Sphingopyxis sp. USTB-05 (Prokaryotes > Bacteria > Alphaproteobacteria > Sphingopyxis)
Genes are placed on KEGG's reference pathway by orthology. The organism may not use every step.
Only part of this genome's gene assignments is listed here.
Class: Cellular Processes > Cellular community - prokaryotes

[Genes]
ribA (KEC45_17335): GTP cyclohydrolase II [K01497; EC 3.5.4.25]
KEC45_14730: 3-deoxy-7-phosphoheptulonate synthase [K01626; EC 2.5.1.54]
KEC45_08390: anthranilate synthase component I [K01657; EC 4.1.3.27]
KEC45_08385: anthranilate synthase component II [K01658; EC 4.1.3.27]
KEC45_01520: AMP-binding protein [K01897; EC 6.2.1.3]
KEC45_04130: AMP-dependent synthetase/ligase [K01897; EC 6.2.1.3]
KEC45_07090: long-chain-fatty-acid---CoA ligase [K01897; EC 6.2.1.3]
KEC45_16115: AMP-binding protein [K01897; EC 6.2.1.3]
KEC45_18135: AMP-binding protein [K01897; EC 6.2.1.3]
secA (KEC45_14325): preprotein translocase subunit SecA [K03070; EC 7.4.2.8]
secB (KEC45_20680): preprotein translocase subunit SecB [K03071]
secE (KEC45_05320): preprotein translocase subunit SecE [K03073]
secG (KEC45_08405): preprotein translocase subunit SecG [K03075]
secY (KEC45_19020): preprotein translocase subunit SecY [K03076]
ffh (KEC45_00665): signal recognition particle subunit SRP54 [K03106; EC 3.6.5.4]
ftsY (KEC45_00645): fused signal recognition particle receptor [K03110]
yajC (KEC45_12355): preprotein translocase subunit YajC [K03210]
yidC (KEC45_20720): YidC/Oxa1 family membrane protein insertase [K03217]
hfq (KEC45_08480): host factor-I protein [K03666]
trbL (KEC45_06995): type IV secretion system protein TrbL [K07344]
trbL (KEC45_10600): type IV secretion system protein TrbL [K07344]
ribD (KEC45_18775): bifunctional diaminohydroxyphosphoribosylaminopyrimidine deaminase/5-amino-6-(5-phosphoribosylamino)uracil reductase RibD [K11752; EC 3.5.4.26, 1.1.1.193]
trbB (KEC45_10630): type IV secretion system protein TrbB [K20527; EC 7.4.2.8]
trbG (KEC45_07005): type IV secretion system protein TrbG [K20532]
trbG (KEC45_10590): type IV secretion system protein TrbG [K20532]
